One subsystem of KBase model GCF_000145035.1, a genome-scale metabolic model of Butyrivibrio proteoclasticus B316: 7 reactions and 5 genes.
The model file names no subsystems; reactions are grouped by the subsystem or pathway that their identifiers have in BiGG, VMH, KEGG or MetaCyc, so a group may be only a fragment of its pathway.

1. ATP:4-amino-5-hydroxymethyl-2-methylpyrimidine 5-phosphotransferase, EC 2.7.1.49
   ATP + Toxopyrimidine <=> ADP + H+ + 4-Amino-5-phosphomethyl-2-methylpyrimidine  (cytosol)
   Genes: BPR_RS05280
   KEGG R03471

2. ATP:4-amino-2-methyl-5-phosphomethylpyrimidine phosphotransferase, EC 2.7.4.7
   ATP + H+ + 4-Amino-5-phosphomethyl-2-methylpyrimidine <=> ADP + 4-Amino-2-methyl-5-diphosphomethylpyrimidine  (cytosol)
   Genes: BPR_RS05280
   KEGG R04509

3. 2-methyl-4-amino-5-hydroxymethylpyrimidine-diphosphate:4-methyl-5-(2-phosphoethyl)-thiazole 2-methyl-4-aminopyridine-5-methenyltransferase, EC 2.5.1.3
   4-Methyl-5--2-phosphoethyl-thiazole + 4-Amino-2-methyl-5-diphosphomethylpyrimidine <=> PPi + Thiamine phosphate  (cytosol)
   Genes: BPR_RS05275
   KEGG R03223

4. ATP:thiamin-phosphate phosphotransferase, EC 2.7.4.16
   ATP + H+ + Thiamine phosphate => ADP + TPP  (cytosol)
   KEGG R00617

5. ATP:thiamine diphosphotransferase, EC 2.7.6.2
   ATP + Thiamin <=> AMP + TPP + H+  (cytosol)
   Genes: BPR_RS06575
   KEGG R00619

6. 1-Deoxy-D-xylulose-5-phosphate pyruvate-lyase (carboxylating), EC 2.2.1.7
   Pyruvate + H+ + Glyceraldehyde3-phosphate => CO2 + 1-deoxy-D-xylulose5-phosphate  (cytosol)
   Genes: BPR_RS05050
   KEGG R05636

7. ATP:4-methyl-5-(2-hydroxyethyl)-thiazole 2-phosphotransferase, EC 2.7.1.50
   ATP + 4-Methyl-5--2-hydroxyethyl-thiazole <=> ADP + H+ + 4-Methyl-5--2-phosphoethyl-thiazole  (cytosol)
   Genes: BPR_RS05270
   KEGG R04448

Genes: BPR_RS05275, BPR_RS05280, BPR_RS06575, BPR_RS05050, BPR_RS05270

Subsystem: Thiamine metabolism